Organism: Tannerella forsythia
Category: Metabolite Pathway / Metabolic
Propagated by homology from SMP0001758

## Description
Phospholipids are membrane components in E. coli. The major phospholipids of E. coli are phosphatidylethanolamine, phosphatidylglycerol, and cardiolipin. All phospholipids contain sn-glycerol-3-phosphate esterified with fatty acids at the sn-1 and sn-2 positions. The reaction starts from a glycerone phosphate (dihydroxyacetone phosphate) produced in glycolysis. The glycerone phosphate is transformed into an sn-glycerol 3-phosphate (glycerol 3 phosphate) by NADPH-driven glycerol-3-phosphate dehydrogenase. sn-Glycerol 3-phosphate is transformed to a 1-acyl-sn-glycerol 3-phosphate (lysophosphatidic acid). This can be achieved by an sn-glycerol-3-phosphate acyltransferase that interacts either with a long-chain acyl-CoA or with an acyl-[acp]. The 1-acyl-sn-glycerol 3-phosphate is transformed into a 1,2-diacyl-sn-glycerol 3-phosphate (phosphatidic acid) through a 1-acylglycerol-3-phosphate O-acyltransferase. This compound is then converted into a CPD-diacylglycerol through a CTP phosphatidate cytididyltransferase. CPD-diacylglycerol can be transformed either into an L-1-phosphatidylserine or an L-1-phosphatidylglycerol-phosphate through a phosphatidylserine synthase or a phosphatidylglycerophosphate synthase, respectively. The L-1-phosphatidylserine transforms into L-1-phosphatidylethanolamine through a phosphatidylserine decarboxylase. On the other hand, L-1-phosphatidylglycerol-phosphate gets transformed into an L-1-phosphatidyl-glycerol through a phosphatidylglycerophosphatase. These 2 products combine to produce a cardiolipin and an ethanolamine. The L-1 phosphatidyl-glycerol can also interact with cardiolipin synthase resulting in a glycerol and a cardiolipin.

Pathway: Phospholipid Biosynthesis CL(10:0/10:0/10:0/10:0) (SMP0569362)